The Consensus Genome-Scale Metabolic Model of Yeast (SchubertP/DeleteriousGenes): Terpenoid backbone biosynthesis
Organism: Saccharomyces cerevisiae S288C
32 reactions and 13 genes.

1. hydroxymethylglutaryl CoA reductase, EC 1.1.1.34
   3-hydroxy-3-methylglutaryl-CoA + 2 H+ + 2 NADPH => (R)-mevalonate + CoA + 2 NADP(+)  (cytoplasm)
   Genes: HMG2 or HMG1
   KEGG R02082; MetaNetX MNXR107304

2. mevalonate kinase (atp), EC 2.7.1.36
   (R)-mevalonate + ATP => (R)-5-phosphomevalonic acid + ADP + H+  (cytoplasm)
   Genes: ERG12
   KEGG R02245; MetaNetX MNXR101495

3. phosphomevalonate kinase, EC 2.7.4.2
   (R)-5-phosphomevalonic acid + ATP => (R)-5-diphosphomevalonic acid + ADP  (cytoplasm)
   Genes: ERG8
   KEGG R03245; MetaNetX MNXR103043

4. mevalonate pyrophoshate decarboxylase, EC 4.1.1.33
   (R)-5-diphosphomevalonic acid + ATP => ADP + CO2 + isopentenyl diphosphate + phosphate  (cytoplasm)
   Genes: MVD1
   KEGG R01121; MetaNetX MNXR97776

5. dimethylallyltranstransferase, EC 2.5.1.1, 2.5.1.10
   isopentenyl diphosphate + prenyl diphosphate(3-) => diphosphate + geranyl diphosphate  (cytoplasm)
   Genes: ERG20
   KEGG R01658; MetaNetX MNXR97512

6. geranyltranstransferase, EC 2.5.1.1, 2.5.1.10
   geranyl diphosphate + isopentenyl diphosphate => farnesyl diphosphate + diphosphate  (cytoplasm)
   Genes: ERG20
   KEGG R02003; MetaNetX MNXR99634

7. farnesyltranstransferase, EC 2.5.1.-, 2.5.1.1, 2.5.1.10, 2.5.1.29
   farnesyl diphosphate + isopentenyl diphosphate => geranylgeranyl diphosphate + diphosphate  (cytoplasm)
   Genes: BTS1
   Evidence: PMID 7665600
   KEGG R02061; MetaNetX MNXR99650

8. isopentenyl-diphosphate D-isomerase, EC 5.3.3.2
   isopentenyl diphosphate <=> prenyl diphosphate(3-)  (cytoplasm)
   Genes: IDI1
   KEGG R01123; MetaNetX MNXR100796

9. mevalonate kinase (ctp), EC 2.7.1.36
   (R)-mevalonate + CTP => (R)-5-phosphomevalonic acid + CDP + H+  (cytoplasm)
   Genes: ERG12
   MetaNetX MNXR101496

10. mevalonate kinase (gtp), EC 2.7.1.36
   (R)-mevalonate + GTP => (R)-5-phosphomevalonic acid + GDP + H+  (cytoplasm)
   Genes: ERG12
   MetaNetX MNXR101497

11. mevalonate kinase (UTP), EC 2.7.1.36
   (R)-mevalonate + UTP => (R)-5-phosphomevalonic acid + H+ + UDP  (cytoplasm)
   Genes: ERG12
   MetaNetX MNXR101498

12. hydroxymethylglutaryl CoA synthase, EC 2.3.3.10
   acetoacetyl-CoA + acetyl-CoA + H2O => 3-hydroxy-3-methylglutaryl-CoA + CoA + H+  (mitochondrion)
   Genes: ERG13
   KEGG R01978; MetaNetX MNXR107257

13. trans-pentaprenyltranstransferase, EC 2.5.1.-
   isopentenyl diphosphate + pentaprenyl diphosphate => diphosphate + hexaprenyl diphosphate  (mitochondrion)
   Genes: COQ1
   Evidence: PMID 2198286
   KEGG R05613; MetaNetX MNXR103150

14. cis-prenyltransferase step 01, EC 2.5.1.87
   farnesyl diphosphate + isopentenyl diphosphate => diphosphate + geranylgeranyl diphosphate  (lipid particle)
   Genes: RER2 and NUS1
   Evidence: PMID 12702274
   KEGG R02061; MetaNetX MNXR99650

15. cis-prenyltransferase step 02, EC 2.5.1.87
   geranylgeranyl diphosphate + isopentenyl diphosphate => diphosphate + pentaprenyl diphosphate  (lipid particle)
   Genes: RER2 and NUS1
   Evidence: PMID 12702274
   KEGG R07475; MetaNetX MNXR100137

16. cis-prenyltransferase step 03, EC 2.5.1.87
   isopentenyl diphosphate + pentaprenyl diphosphate => diphosphate + hexaprenyl diphosphate  (lipid particle)
   Genes: RER2 and NUS1
   Evidence: PMID 12702274
   KEGG R05613; MetaNetX MNXR103150

17. cis-prenyltransferase step 04, EC 2.5.1.87
   hexaprenyl diphosphate + isopentenyl diphosphate => diphosphate + heptaprenyl diphosphate  (lipid particle)
   Genes: RER2 and NUS1
   Evidence: PMID 12702274
   KEGG R05612; MetaNetX MNXR100621

18. cis-prenyltransferase step 05, EC 2.5.1.87
   heptaprenyl diphosphate + isopentenyl diphosphate => diphosphate + octaprenyl diphosphate  (lipid particle)
   Genes: RER2 and NUS1
   Evidence: PMID 12702274
   KEGG R05611; MetaNetX MNXR109713

19. cis-prenyltransferase step 06, EC 2.5.1.87
   isopentenyl diphosphate + octaprenyl diphosphate => diphosphate + nonaprenyl diphosphate  (lipid particle)
   Genes: RER2 and NUS1
   Evidence: PMID 12702274
   KEGG R07267; MetaNetX MNXR110950

20. cis-prenyltransferase step 07, EC 2.5.1.87
   isopentenyl diphosphate + nonaprenyl diphosphate => decaprenyl diphosphate + diphosphate  (lipid particle)
   Genes: RER2 and NUS1
   Evidence: PMID 12702274
   KEGG R08747; MetaNetX MNXR112246

21. cis-prenyltransferase step 08, EC 2.5.1.87
   decaprenyl diphosphate + isopentenyl diphosphate => diphosphate + undecaprenyl diphosphate  (lipid particle)
   Genes: RER2 and NUS1
   Evidence: PMID 12702274
   MetaNetX MNXR105052

22. cis-prenyltransferase step 09, EC 2.5.1.87
   isopentenyl diphosphate + undecaprenyl diphosphate => diphosphate + dodecaprenyl diphosphate  (lipid particle)
   Genes: RER2 and NUS1
   Evidence: PMID 12702274

23. cis-prenyltransferase step 10, EC 2.5.1.87
   dodecaprenyl diphosphate + isopentenyl diphosphate => diphosphate + tridecaprenyl diphosphate  (lipid particle)
   Genes: RER2 and NUS1
   Evidence: PMID 12702274

24. cis-prenyltransferase step 11, EC 2.5.1.87
   isopentenyl diphosphate + tridecaprenyl diphosphate => diphosphate + tetradecaprenyl diphosphate  (lipid particle)
   Genes: RER2 and NUS1
   Evidence: PMID 12702274

25. cis-prenyltransferase step 12, EC 2.5.1.87
   isopentenyl diphosphate + tetradecaprenyl diphosphate => diphosphate + pentadecaprenyl diphosphate  (lipid particle)
   Genes: RER2 and NUS1
   Evidence: PMID 12702274

26. cis-prenyltransferase step 13, EC 2.5.1.87
   isopentenyl diphosphate + pentadecaprenyl diphosphate => diphosphate + hexadecaprenyl diphosphate  (lipid particle)
   Genes: RER2 and NUS1
   Evidence: PMID 12702274

27. cis-prenyltransferase step 14, EC 2.5.1.87
   hexadecaprenyl diphosphate + isopentenyl diphosphate <=> diphosphate + heptadecaprenyl diphosphate  (lipid particle)
   Genes: RER2 and NUS1
   Evidence: PMID 12702274

28. cis-prenyltransferase step 15, EC 2.5.1.87
   farnesyl diphosphate + 15 isopentenyl diphosphate <=> 15 diphosphate + octadecaprenyl diphosphate  (lipid particle)
   Genes: SRT1 and NUS1
   Evidence: PMID 12702274

29. cis-prenyltransferase step 16, EC 2.5.1.87
   isopentenyl diphosphate + octadecaprenyl diphosphate => diphosphate + nonadecaprenyl diphosphate  (lipid particle)
   Genes: SRT1 and NUS1
   Evidence: PMID 12702274

30. cis-prenyltransferase step 17, EC 2.5.1.87
   isopentenyl diphosphate + nonadecaprenyl diphosphate => diphosphate + icosaprenyl diphosphate  (lipid particle)
   Genes: SRT1 and NUS1
   Evidence: PMID 12702274

31. cis-prenyltransferase step 18, EC 2.5.1.87
   icosaprenyl diphosphate + isopentenyl diphosphate => diphosphate + henicosaprenyl diphosphate  (lipid particle)
   Genes: SRT1 and NUS1
   Evidence: PMID 12702274

32. cis-prenyltransferase step 19, EC 2.5.1.87
   henicosaprenyl diphosphate + isopentenyl diphosphate => diphosphate + docosaprenyl diphosphate  (lipid particle)
   Genes: SRT1 and NUS1
   Evidence: PMID 12702274